293387.0 (lanl/friendlyNets): Ubiquinone and other terpenoid-quinone biosynthesis
Organism: Bacillus altitudinis
12 reactions and 12 genes.
The model file names no subsystems; reactions are grouped by the subsystem or pathway that their identifiers have in BiGG, VMH, KEGG or MetaCyc, so a group may be only a fragment of its pathway.

1. L-Tyrosine:2-oxoglutarate aminotransferase, EC 2.6.1.1, 2.6.1.5, 2.6.1.57
   2-Oxoglutarate + L-Tyrosine ⇌ L-Glutamate + p-hydroxyphenylpyruvate  (cytosol)
   Genes: WP_060832074.1 or WP_254506459.1 or WP_171465157.1 or WP_017366698.1 or (WP_017359751.1 and WP_017359751.1)

2. Chorismate hydroxymutase, EC 5.4.4.2, 5.4.99.6
   Chorismate ⇌ Isochorismate  (cytosol)
   Genes: WP_008342907.1 or WP_008342907.1

3. 2-succinyl-5-enolpyruvyl-6-hydroxy-3-cyclohexene-1-carboxylate synthase, EC 2.2.1.9
   Isochorismate + 2-Oxoglutarate + H+ → CO2 + 2-Succinyl-5-enolpyruvyl-6-hydroxy-3-cyclohexene-1-carboxylate  (cytosol)
   Genes: WP_008342909.1

4. 2-succinyl-6-hydroxy-2,4-cyclohexadiene-1-carboxylate synthase, EC 4.2.99.20
   2-Succinyl-5-enolpyruvyl-6-hydroxy-3-cyclohexene-1-carboxylate → SHCHC + Pyruvate  (cytosol)
   Genes: WP_017358379.1

5. (1R,6R)-6-hydroxy-2-succinylcyclohexa-2,4-diene-1-carboxylate hydrolyase (2-succinylbenzoate-forming), EC 4.2.1.113
   SHCHC → H2O + Succinylbenzoate  (cytosol)
   Genes: WP_136944711.1

6. O-Succinylbenzoate:CoA ligase (AMP-forming), EC 6.2.1.26
   Succinylbenzoate + ATP + CoA → PPi + AMP + H+ + Succinylbenzoyl-CoA  (cytosol)
   Genes: WP_270111560.1

7. 4-(2-carboxyphenyl)-4-oxobutanoyl-CoA dehydratase (cyclizing), EC 4.1.3.36
   H+ + Succinylbenzoyl-CoA → 1,4-Dihydroxy-2-naphthoyl-CoA + H2O  (cytosol)
   Genes: menB [WP_008342913.1]

8. chorismate pyruvate-lyase (4-hydroxybenzoate-forming), EC 4.1.3.40
   Chorismate → 4-Hydroxybenzoate + Pyruvate  (cytosol)

9. all-trans-octaprenyl-diphosphate:4-hydroxybenzoate 3-octaprenyltransferase, EC 2.5.1.-, 2.5.1.39
   4-Hydroxybenzoate + Farnesylfarnesylgeraniol → 3-Octaprenyl-4-hydroxybenzoate + PPi + H+  (cytosol)

10. rxn03396, EC 1.14.13.-
   2-Octaprenyl-6-methoxyphenol + NADPH + O2 → H2O + NADP + H+ + 2-Octaprenyl-6-methoxy-1,4-benzoquinone  (cytosol)

11. rxn03397_c0, EC 2.1.1.201
   2-Octaprenyl-6-methoxy-1,4-benzoquinone + S-Adenosyl-L-methionine → 2-Octaprenyl-3-methyl-6-methoxy-1,4-benzoquinone + S-Adenosyl-homocysteine + H+  (cytosol)
   Genes: ID12_RS14985 [WP_007500957.1]

12. 2-Octaprenyl-3-methyl-6-methoxy-1,4-benzoquinone ,NADPH2:oxygen oxidoreductase, EC 1.14.13.-
   NADPH + O2 + H+ + 2-Octaprenyl-3-methyl-6-methoxy-1,4-benzoquinone → 2-Octaprenyl-3-methyl-5-hydroxy-6-methoxy-1,4-benzoquinone + H2O + NADP  (cytosol)

Genes: ID12_RS14985, WP_017358379.1, WP_060832074.1, WP_254506459.1, WP_171465157.1, WP_017366698.1, WP_017359751.1, WP_008342909.1, menB, WP_270111560.1, WP_008342907.1, WP_136944711.1